AGORA2 Bifidobacterium breve MCC 0121: Glutamate metabolism
Organism: Bifidobacterium breve MCC 0121
5 reactions and 7 genes.

reaction | equation | compartment | EC | gene rule | PMID
glutamate racemase | D-Glutamate <=> L-glutamate | cytosol | 5.1.1.3 | BBM0121_RS07525 | -
Glutamine Synthetase | ATP + L-glutamate + Ammonium => ADP + L-glutamine + H+ + phosphate | cytosol | 6.3.1.2 | BBM0121_RS07395 or BBM0121_RS07220 | -
glutaminase | L-glutamine + H2O => L-glutamate + Ammonium | cytosol | 1.4.1.13, 1.4.7.1, 3.5.1.2, 3.5.1.38, 4.3.3.6, 6.3.4.2, 6.3.5.2, 6.3.5.4, 6.3.5.5 | BBM0121_RS03145 | -
glutamate dehydrogenase (NADP) | L-glutamate + H2O + NADP+ <=> 2-Oxoglutarate + H+ + NADPH + Ammonium | cytosol | 1.4.1.4 | BBM0121_RS06125 | -
L-Glutamate:NADP+ oxidoreductase (transaminating) | 2 L-glutamate + NADP+ <=> 2-Oxoglutarate + L-glutamine + H+ + NADPH | cytosol | 1.4.1.13 | BBM0121_RS04160 and BBM0121_RS04155 | -